A KEGG organism pathway
Organism: Enterobacter sp. HNDS-6 (Prokaryotes > Bacteria > Enterobacteria > Enterobacter)
Genes are placed on KEGG's reference pathway by orthology. The organism may not use every step.
Only part of this genome's gene assignments is listed here.

Reaction sequence 1 (genes listed for only part of it):
(1) Sulfur-carrier protein => Adenylyl-[sulfur-carrier protein]. Reaction R07459.
(2) Adenylyl-[sulfur-carrier protein] => Thiocarboxy-[sulfur-carrier protein]. [Enzyme]-S-sulfanylcysteine + Adenylyl-[sulfur-carrier protein] + Reduced acceptor <=> AMP + Thiocarboxy-[sulfur-carrier protein] + [Enzyme]-cysteine + Acceptor (R07461, EC 2.8.1.4). Catalysed by tRNA uracil 4-sulfurtransferase: thiI (ABFI50_14010).
(3) New starting compound: L-Tyrosine => Iminoglycine. L-Tyrosine + S-Adenosyl-L-methionine + Reduced acceptor <=> Iminoglycine + 4-Cresol + 5'-Deoxyadenosine + L-Methionine + Acceptor (R10246, EC 4.1.99.19). Catalysed by 2-iminoacetate synthase: thiH (ABFI50_10220).
(4) 1-Deoxy-D-xylulose 5-phosphate + Iminoglycine + Thiocarboxy-[sulfur-carrier protein] => 2-[(2R,5Z)-2-Carboxy-4-methylthiazol-5(2H)-ylidene]ethyl phosphate. 1-Deoxy-D-xylulose 5-phosphate + Iminoglycine + Thiocarboxy-[sulfur-carrier protein] <=> 2-[(2R,5Z)-2-Carboxy-4-methylthiazol-5(2H)-ylidene]ethyl phosphate + Sulfur-carrier protein + 2 H2O (R10247, EC 2.8.1.10). Catalysed by thiazole synthase: thiG (ABFI50_10225).
(5) 2-[(2R,5Z)-2-Carboxy-4-methylthiazol-5(2H)-ylidene]ethyl phosphate => 2-(2-Carboxy-4-methylthiazol-5-yl)ethyl phosphate. Reaction R09977.
(6) New starting compound: Aminoimidazole ribotide => 4-Amino-2-methyl-5-(phosphooxymethyl)pyrimidine. Aminoimidazole ribotide + S-Adenosyl-L-methionine <=> 4-Amino-2-methyl-5-(phosphooxymethyl)pyrimidine + 5'-Deoxyadenosine + L-Methionine + Formate + CO (R03472, EC 4.1.99.17). Catalysed by phosphomethylpyrimidine synthase: thiC (ABFI50_10245).
(7) 4-Amino-2-methyl-5-(phosphooxymethyl)pyrimidine => 4-Amino-5-hydroxymethyl-2-methylpyrimidine diphosphate. Reaction R04509.
(8) 4-Amino-5-hydroxymethyl-2-methylpyrimidine diphosphate + 2-(2-Carboxy-4-methylthiazol-5-yl)ethyl phosphate => Thiamin monophosphate. Reaction R10712.
(9) Thiamin monophosphate => Thiamin diphosphate. ATP + Thiamin monophosphate <=> ADP + Thiamin diphosphate (R00617, EC 2.7.4.16). Catalysed by thiamine-monophosphate kinase: thiL (ABFI50_13985).

Further reactions:
- [Enzyme]-cysteine + L-Cysteine => [Enzyme]-S-sulfanylcysteine. [Enzyme]-cysteine + L-Cysteine <=> [Enzyme]-S-sulfanylcysteine + L-Alanine (R07460, EC 2.8.1.7). Catalysed by cysteine desulfurase: iscS (ABFI50_03520).

The pathway described above: Thiamine metabolism - Enterobacter sp. HNDS-6
KEGG pathway enth00730
Class: Metabolism > Metabolism of cofactors and vitamins

Modules complete in this genome:
- Thiamine biosynthesis, prokaryotes, AIR (+ DXP/tyrosine) => TMP/TPP (M00127)
